A KEGG organism pathway
Organism: Yersinia pestis PBM19 (Prokaryotes > Bacteria > Enterobacteria > Yersinia)
Genes are placed on KEGG's reference pathway by orthology. The organism may not use every step.

[Reactions]
Propenoyl-CoA <=> 3-Hydroxypropionyl-CoA. 3-Hydroxypropionyl-CoA <=> Propenoyl-CoA + H2O (R03045, EC 4.2.1.17). Catalysed by 3-hydroxyacyl-CoA dehydrogenase / enoyl-CoA hydratase / 3-hydroxybutyryl-CoA epimerase: fadJ (CH59_3634); 3-hydroxyacyl-CoA dehydrogenase / enoyl-CoA hydratase / 3-hydroxybutyryl-CoA epimerase / enoyl-CoA isomerase: fadB (CH59_1700).
3-Oxopropanoate => Acetyl-CoA. 3-Oxopropanoate + CoA + NAD+ <=> Acetyl-CoA + CO2 + NADH + H+ (R00705, EC 1.2.1.18, 1.2.1.27). Catalysed by malonate-semialdehyde dehydrogenase (acetylating) / methylmalonate-semialdehyde dehydrogenase: mmsA (CH59_3448).
3-Oxopropanoate => Acetyl-CoA. 3-Oxopropanoate + CoA + NADP+ <=> Acetyl-CoA + CO2 + NADPH + H+ (R00706, EC 1.2.1.18). Catalysed by malonate-semialdehyde dehydrogenase (acetylating) / methylmalonate-semialdehyde dehydrogenase: mmsA.
(Z)-But-2-ene-1,2,3-tricarboxylate <=> (2S,3R)-3-Hydroxybutane-1,2,3-tricarboxylate. (2S,3R)-3-Hydroxybutane-1,2,3-tricarboxylate <=> (Z)-But-2-ene-1,2,3-tricarboxylate + H2O (R04425, EC 4.2.1.99). Catalysed by aconitate hydratase 2 / 2-methylisocitrate dehydratase: acnB (CH59_2633).
Propanoyl-CoA <=> Propionyladenylate. Propionyladenylate + CoA <=> AMP + Propanoyl-CoA (R00926, EC 6.2.1.1). Catalysed by acetyl-CoA synthetase: acs (CH59_1610).
Propionyladenylate <=> Propanoate. ATP + Propanoate <=> Diphosphate + Propionyladenylate (R01354, EC 6.2.1.1). Catalysed by acetyl-CoA synthetase: acs.
Propanoyl phosphate <=> Propanoyl-CoA. Propanoyl-CoA + Orthophosphate <=> Propanoyl phosphate + CoA (R00921, EC 2.3.1.8). Catalysed by phosphate acetyltransferase: pta (CH59_99).
2-Oxobutanoate <=> Propanoyl-CoA. 2-Oxobutanoate + CoA <=> Propanoyl-CoA + Formate (R06987, EC 2.3.1.54). Catalysed by formate C-acetyltransferase: pflB (CH59_458).
Enzyme N6-(dihydrolipoyl)lysine => Enzyme N6-(lipoyl)lysine. Enzyme N6-(dihydrolipoyl)lysine + NAD+ <=> Enzyme N6-(lipoyl)lysine + NADH + H+ (R07618, EC 1.8.1.4). Catalysed by dihydrolipoyl dehydrogenase: CH59_1864, lpdA (CH59_2631).
Propanoate <=> Propanoyl phosphate. ATP + Propanoate <=> ADP + Propanoyl phosphate (R01353, EC 2.7.2.1). Catalysed by acetate kinase: ackA (CH59_98).
Propenoyl-CoA => Propanoyl-CoA. Propanoyl-CoA + NADP+ <=> Propenoyl-CoA + NADPH + H+ (R00919, EC 1.3.1.-). Catalysed by acrylyl-CoA reductase (NADPH): CH59_2418.
beta-Alanine <=> 3-Oxopropanoate. beta-Alanine + 2-Oxoglutarate <=> 3-Oxopropanoate + L-Glutamate (R00908, EC 2.6.1.19). Catalysed by 4-aminobutyrate aminotransferase: gabT (CH59_3228).
Acetyl-CoA => Malonyl-CoA. ATP + Acetyl-CoA + HCO3- <=> ADP + Orthophosphate + Malonyl-CoA (R00742, EC 6.4.1.2). Catalysed by acetyl-CoA carboxylase, biotin carboxylase subunit: accC (CH59_2413); acetyl-CoA carboxylase carboxyl transferase subunit alpha: accA (CH59_799); acetyl-CoA carboxylase carboxyl transferase subunit beta: accD (CH59_3655); acetyl-CoA carboxylase biotin carboxyl carrier protein: accB (CH59_2414).
(S)-Methylmalonate semialdehyde => Propanoyl-CoA. (S)-Methylmalonate semialdehyde + CoA + NAD+ <=> Propanoyl-CoA + CO2 + NADH + H+ (R00935, EC 1.2.1.27). Catalysed by malonate-semialdehyde dehydrogenase (acetylating) / methylmalonate-semialdehyde dehydrogenase: mmsA.
Succinate <=> Succinyl-CoA. ATP + Succinate + CoA <=> ADP + Orthophosphate + Succinyl-CoA (R00405, EC 6.2.1.5). Catalysed by succinyl-CoA synthetase alpha subunit: sucD (CH59_735); succinyl-CoA synthetase beta subunit: sucC (CH59_736).
Glycerone phosphate => Methylglyoxal. Glycerone phosphate <=> Methylglyoxal + Orthophosphate (R01016, EC 4.2.3.3). Catalysed by methylglyoxal synthase: mgsA (CH59_400).
Methylglyoxal => Hydroxyacetone. Methylglyoxal + NADPH + H+ <=> Hydroxyacetone + NADP+ (R02528, EC 1.1.1.-). Catalysed by NADP-dependent alcohol dehydrogenase: yqhD (CH59_1187).

This pathway is Propanoate metabolism - Yersinia pestis PBM19.
KEGG pathway ypw00640
Class: Metabolism > Carbohydrate metabolism
